Organism: Saccharomyces cerevisiae S288C
Source: YMDB

Reactions of these enzymes among the pathway's metabolites
1. PA(14:1(11Z)/14:1(11Z)) + Hydrogen Ion + Cytidine triphosphate => Pyrophosphate + CDP-DG(14:1(11Z)/14:1(11Z)); enzyme: Phosphatidate cytidylyltransferase (CDS1), Phosphatidate cytidylyltransferase, mitochondrial (TAM41)
2. CDP-DG(14:1(11Z)/14:1(11Z)) + Glycerol 3-phosphate => PGP(16:0/16:0) + Hydrogen Ion + Cytidine monophosphate; enzyme: CDP-diacylglycerol--glycerol-3-phosphate 3-phosphatidyltransferase (PGS1)
3. PGP(16:0/16:0) + water => phosphate + PG(16:0/16:0); enzyme: Phosphatidylglycerophosphatase GEP4, mitochondrial (GEP4)
4. PG(16:0/16:0) + CDP-DG(20:1(11Z)/22:1(9Z)) => Cytidine monophosphate + Hydrogen Ion + CL(14:1(11Z)/14:1(11Z)/20:1(11Z)/22:1(9Z)); enzyme: Cardiolipin synthase (CRD1)
5. CL(14:1(11Z)/14:1(11Z)/20:1(11Z)/22:1(9Z)) => 1-MLCL(0:0/16:0/16:0/16:0); enzyme: Cld1p (N1P9W4)
6. 2-MLCL(16:0/16:0/16:0/0:0) => CL(14:1(11Z)/14:1(11Z)/20:1(11Z)/22:1(9Z)); enzyme: Taz1p (N1NWI7)

Proteins
Probable 1-acyl-sn-glycerol-3-phosphate acyltransferase (SLC1, YDL052C, P33333); Glycerol-3-phosphate O-acyltransferase 1 (GPT1, YBL011W, P32784); Glycerol-3-phosphate O-acyltransferase 2 (GPT2, YKR067W, P36148); Lysophospholipid acyltransferase (ALE1, YOR175C, Q08548); CDP-diacylglycerol--glycerol-3-phosphate 3-phosphatidyltransferase (PGS1, YCL004W, P25578); Phosphatidate cytidylyltransferase (CDS1, YBR029C, P38221); Cardiolipin synthase (CRD1, YDL142C, Q07560); Lipase 5 (TGL5, YOR081C, Q12043); Lipase 4 (TGL4, YKR089C, P36165); Phosphatidylglycerophosphatase GEP4, mitochondrial (GEP4, YHR100C, P38812); Taz1p (N1NWI7); Cld1p (N1P9W4); Mitochondrial distribution and morphology protein 35 (MDM35, YKL053C-A, O60200); Mitochondrial distribution and morphology protein 10 (MDM10, YAL010C, P18409); Maintenance of mitochondrial morphology protein 1 (MMM1, YLL006W, P41800); Mitochondrial distribution and morphology protein 34 (MDM34, YGL219C, P53083); Phosphatidate cytidylyltransferase, mitochondrial (TAM41, YGR046W, P53230); Protein UPS1, mitochondrial (UPS1, YLR193C, Q05776); Lysophosphatidic acid:oleoyl-CoA acyltransferase 1 (LOA1, YPR139C, Q06508); Mitochondrial distribution and morphology protein 12 (MDM12, YOL009C, Q92328)

Metabolites
Coenzyme A; Glycerol 3-phosphate; Pyrophosphate; LPA(16:0/0:0); Cytidine triphosphate; Palmityl-CoA; Dihydroxyacetone phosphate; Cytidine monophosphate; NADPH; NADP; hexadec-2-enoyl-CoA; palmitoyl-CoA; hydron; water; phosphate; PA(16:0/16:1(9Z)); CL(14:1(11Z)/14:1(11Z)/20:1(11Z)/22:1(9Z)); 1-MLCL(0:0/16:0/16:0/16:0); 2-MLCL(16:0/16:0/16:0/0:0); CDP-DG(14:1(11Z)/14:1(11Z)); CDP-DG(20:1(11Z)/22:1(9Z)); PA(14:1(11Z)/14:1(11Z)); PGP(16:0/16:0); PG(16:0/16:0); Glycerone phosphate

Pathway: Cardiolipin Biosynthesis CL(14:1(11Z)/14:1(11Z)/20:1(11Z)/22:1(9Z)) (PW009492)